One subsystem of Bacteroides sp. 2_1_22 (cgj-tang/MAMBO_MCMC_run), a genome-scale metabolic model of Bacteroides sp.: 9 reactions and 29 genes.
The model file names no subsystems; reactions are grouped by the subsystem or pathway that their identifiers have in BiGG, VMH, KEGG or MetaCyc, so a group may be only a fragment of its pathway.

- cellobiose + H2O => 2 D-glucose in the cytosol. 1,4-beta-D-Glucan glucohydrolase (EC 3.2.1.21), encoded by 0000000.0.peg.1038 or (0000000.0.peg.20 and 0000000.0.peg.2577) or 0000000.0.peg.2787 or 0000000.0.peg.330 or 0000000.0.peg.3638 or 0000000.0.peg.3919 or 0000000.0.peg.4 or 0000000.0.peg.577 or 0000000.0.peg.584 or (0000000.0.peg.727 and 0000000.0.peg.728).
- H2O + alpha-Methyl-D-glucoside <=> D-glucose + methanol in the cytosol. beta-glucosidase (methyl-alpha-D-glucoside) (EC 3.2.1.21), encoded by 0000000.0.peg.1038 or (0000000.0.peg.20 and 0000000.0.peg.2577) or 0000000.0.peg.2787 or 0000000.0.peg.330 or 0000000.0.peg.3638 or 0000000.0.peg.3919 or 0000000.0.peg.4 or 0000000.0.peg.577 or 0000000.0.peg.584 or (0000000.0.peg.727 and 0000000.0.peg.728).
- H2O + beta-Methylglucoside <=> D-glucose + methanol in the cytosol. beta-glucosidase (EC 3.2.1.21), encoded by 0000000.0.peg.1038 or (0000000.0.peg.20 and 0000000.0.peg.2577) or 0000000.0.peg.2787 or 0000000.0.peg.330 or 0000000.0.peg.3638 or 0000000.0.peg.3919 or 0000000.0.peg.4 or 0000000.0.peg.577 or 0000000.0.peg.584 or (0000000.0.peg.727 and 0000000.0.peg.728).
- Maltose + phosphate <=> beta D-Glucose 1-phosphate + D-glucose in the cytosol. Maltose phosphorylase (EC 2.4.1.8), encoded by 0000000.0.peg.698.
- phosphate + Trehalose <=> beta D-Glucose 1-phosphate + D-glucose in the cytosol. alpha,alpha-Trehalose:orthophosphate beta-D-glucosyltransferase (EC 2.4.1.64), encoded by 0000000.0.peg.698.
- cellobiose + H2O <=> 2 beta D-glucose in the cytosol. 1,4-beta-D-Glucan glucohydrolase, reversible (EC 3.2.1.21), encoded by 0000000.0.peg.1038 or 0000000.0.peg.156 or (0000000.0.peg.20 and 0000000.0.peg.2575 and 0000000.0.peg.2577) or 0000000.0.peg.2787 or 0000000.0.peg.330 or 0000000.0.peg.3638 or 0000000.0.peg.3919 or 0000000.0.peg.4 or 0000000.0.peg.577 or 0000000.0.peg.584 or (0000000.0.peg.727 and 0000000.0.peg.728) or 0000000.0.peg.764 or 0000000.0.peg.863 or (0000000.0.peg.88 and 0000000.0.peg.89).
- Glycogen + H+ + phosphate <=> D-Glucose 1-phosphate + glycogen(n-1) in the cytosol. Glycogen phosphorylase (EC 2.4.1.1), encoded by 0000000.0.peg.1183 or 0000000.0.peg.3406.
- CTP + D-Glucose 1-phosphate + H+ <=> CDPglucose + Diphosphate in the cytosol. Glucose-1-phosphate cytidylyltransferase (EC 2.7.7.33), encoded by 0000000.0.peg.3788.
- H2O + Maltose => 2 D-glucose in the cytosol. alpha-glucosidase (EC 3.2.1.20), encoded by 0000000.0.peg.1011 or 0000000.0.peg.2517 or 0000000.0.peg.3180 or 0000000.0.peg.3266 or 0000000.0.peg.4073 or 0000000.0.peg.705 or 0000000.0.peg.766.

Subsystem: Starch and sucrose metabolism